salu_target_model_sco (kaist-sbml/gem): Glycine, serine and threonine metabolism
Organism: an organism or community that the file does not name
3 reactions and 3 genes.

1. S-aminomethyldihydrolipoylprotein:(6S)-tetrahydrofolate aminomethyltransferase (ammonia-forming) (R04125)
   5,10-Methylenetetrahydrofolate + Ammonium + dihydrolipoylprotein <-> S(8)-aminomethyldihydrolipoylprotein + 5,6,7,8-Tetrahydrofolate  (cytoplasm)
   Genes: DC74_4700

2. Ectoine hydro-lyase (R06979)
   ectoine zwitterion + H2O <-> N(4)-acetyl-L-2,4-diaminobutyric acid zwitterion  (cytoplasm)
   Genes: DC74_2368

3. acetyl-CoA:L-2,4-diaminobutanoate N4-acetyltransferase (R06978)
   N(4)-acetyl-L-2,4-diaminobutyric acid zwitterion + CoA + H+ <-> Acetyl-CoA + L-2,4-diazaniumylbutyrate  (cytoplasm)
   Genes: DC74_2366

Genes: DC74_4700, DC74_2366, DC74_2368